One subsystem of EMBL GEMs Clostridium asparagiforme DSM 15981, a genome-scale metabolic model of Clostridium asparagiforme DSM 15981: 43 reactions and 33 genes.
The model file names no subsystems; reactions are grouped by the subsystem or pathway that their identifiers have in BiGG, VMH, KEGG or MetaCyc, so a group may be only a fragment of its pathway.

reaction | equation | compartment | EC | gene rule | PMID
Acetoacetate transport via proton symport | Acetoacetate [extracellular space] + H+ [extracellular space] ⇌ Acetoacetate [cytosol] + H+ [cytosol] | several | - | - | -
Acetaldehyde reversible transport | Acetaldehyde [extracellular space] ⇌ Acetaldehyde [cytosol] | several | - | none (spontaneous) | -
N-acetylneuraminate proton symport | N-Acetylneuraminate [extracellular space] + H+ [extracellular space] → N-Acetylneuraminate [cytosol] + H+ [cytosol] | several | - | - | -
Acetate reversible transport via proton symport | Acetate [extracellular space] + H+ [extracellular space] ⇌ Acetate [cytosol] + H+ [cytosol] | several | - | - | -
Adenine transport in via proton symport | Adenine [extracellular space] + H+ [extracellular space] → Adenine [cytosol] + H+ [cytosol] | several | - | WP_007709972.1 | -
L alanine reversible transport via proton symport | L-Alanine [extracellular space] + H+ [extracellular space] ⇌ L-Alanine [cytosol] + H+ [cytosol] | several | - | NQ535_RS04335 | -
Alanine-Sodium symporter | L-Alanine [extracellular space] + Sodium [extracellular space] → L-Alanine [cytosol] + Sodium [cytosol] | several | - | NQ535_RS11685 or NQ535_RS04335 | -
D arabinose reversible transport | D Arabinose [extracellular space] ⇌ D Arabinose [cytosol] | several | - | - | -
L arganine reversible transport via proton symport | L-Arginine [extracellular space] + H+ [extracellular space] → L-Arginine [cytosol] + H+ [cytosol] | several | - | WP_007714184.1 or NQ535_RS04655 | -
ARGtiDF | L-Arginine [extracellular space] ⇌ L-Arginine [cytosol] | several | - | NQ535_RS02110 | -
Benzoate transport (diffusion) | Benzoate [extracellular space] ⇌ Benzoate [cytosol] | several | - | none (spontaneous) | -
Lysine/Cadaverine antiporter | 1,5-Diaminopentane [cytosol] + H+ [extracellular space] + L-Lysine [extracellular space] → H+ [cytosol] + L-Lysine [cytosol] + 1,5-Diaminopentane [extracellular space] | several | - | - | -
LYStiDF | L-Lysine [extracellular space] ⇌ L-Lysine [cytosol] | several | - | NQ535_RS02110 | -
Choline transport via proton symport | Choline [extracellular space] + H+ [extracellular space] ⇌ Choline [cytosol] + H+ [cytosol] | several | - | NQ535_RS06805 or NQ535_RS04315 | -
Citrate reversible transport via symport | Citrate [extracellular space] + H+ [extracellular space] → Citrate [cytosol] + H+ [cytosol] | several | - | NQ535_RS12925 | -
Citrate transport via sodium symport | Citrate [extracellular space] + Sodium [extracellular space] → Citrate [cytosol] + Sodium [cytosol] | several | - | NQ535_RS15385 | -
CO2 transporter via diffusion | CO2 [extracellular space] ⇌ CO2 [cytosol] | several | - | none (spontaneous) | -
CO transporter via diffusion | Carbon monoxide [cytosol] ⇌ Carbon monoxide [extracellular space] | several | - | - | -
Deoxyribose transport via ABC system | ATP [cytosol] + H2O [cytosol] + Deoxyribose [extracellular space] → ADP [cytosol] + H+ [cytosol] + Phosphate [cytosol] + Deoxyribose [cytosol] | several | - | NQ535_RS03370 and rbsD and NQ535_RS05955 and NQ535_RS25920 | -
Fumarate transport via proton symport (3 H) | Fumarate [extracellular space] + 3 H+ [extracellular space] → Fumarate [cytosol] + 3 H+ [cytosol] | several | - | WP_007708258.1 | -
Glycolate transport via proton symport, reversible | Glycolate [extracellular space] + H+ [extracellular space] ⇌ Glycolate [cytosol] + H+ [cytosol] | several | - | - | -
Glycine reversible transport via proton symport | Glycine [extracellular space] + H+ [extracellular space] ⇌ Glycine [cytosol] + H+ [cytosol] | several | - | NQ535_RS06805 or NQ535_RS04335 | -
Guanine reversible transport via proton symport | Guanine [extracellular space] + H+ [extracellular space] → Guanine [cytosol] + H+ [cytosol] | several | - | NQ535_RS00660 or WP_007709972.1 | -
H2O transport via diffusion | H2O [extracellular space] ⇌ H2O [cytosol] | several | - | none (spontaneous) | -
H2St | Hydrogen sulfide [extracellular space] ⇌ Hydrogen sulfide [cytosol] | several | - | none (spontaneous) | -
Hypoxanthine reversible transport via proton symport | H+ [extracellular space] + Hypoxanthine [extracellular space] → H+ [cytosol] + Hypoxanthine [cytosol] | several | - | NQ535_RS00660 | -
L-idonate transport via proton symport, reversible | H+ [extracellular space] + L-Idonate [extracellular space] ⇌ H+ [cytosol] + L-Idonate [cytosol] | several | 3.6.3 | NQ535_RS09300 | -
Potassium reversible transport  via proton symport | H+ [extracellular space] + Potassium [extracellular space] → H+ [cytosol] + Potassium [cytosol] | several | - | NQ535_RS09410 or NQ535_RS16275 or (NQ535_RS08105 and NQ535_RS09405) | -
Melibiose transport in via symport | H+ [extracellular space] + Melibiose [extracellular space] → H+ [cytosol] + Melibiose [cytosol] | several | - | NQ535_RS05435 | -
Sodium proton antiporter  HNA is 11 | Sodium [cytosol] + H+ [extracellular space] → H+ [cytosol] + Sodium [extracellular space] | several | - | NQ535_RS11865 or NQ535_RS17725 or NQ535_RS26810 | -
Ammonia reversible transport | Ammonium [extracellular space] ⇌ Ammonium [cytosol] | several | - | none (spontaneous) | -
NMN permease | NMN [extracellular space] → NMN [cytosol] | several | - | WP_007715501.1 | -
NO transport (diffusion) | Nitric oxide [extracellular space] ⇌ Nitric oxide [cytosol] | several | - | - | -
O2 transport  diffusion | O2 [extracellular space] ⇌ O2 [cytosol] | several | - | none (spontaneous) | -
Phosphate reversible transport via symport | H+ [extracellular space] + Phosphate [extracellular space] ⇌ H+ [cytosol] + Phosphate [cytosol] | several | - | NQ535_RS24040 | -
Pantothenate sodium symporter | Sodium [extracellular space] + (R)-Pantothenate [extracellular space] ⇌ Sodium [cytosol] + (R)-Pantothenate [cytosol] | several | - | panF | -
L proline reversible transport via proton symport | H+ [extracellular space] + L-Proline [extracellular space] ⇌ H+ [cytosol] + L-Proline [cytosol] | several | - | NQ535_RS02765 or NQ535_RS12005 or NQ535_RS10050 | -
Na+/Proline-L symporter | Sodium [extracellular space] + L-Proline [extracellular space] → Sodium [cytosol] + L-Proline [cytosol] | several | - | NQ535_RS02765 | -
SO4t4 2 | 2 Sodium [extracellular space] + Sulfate [extracellular space] → 2 Sodium [cytosol] + Sulfate [cytosol] | several | - | NQ535_RS17975 | -
Spermidine transport out via proton antiport | Spermidine [cytosol] + H+ [extracellular space] → H+ [cytosol] + Spermidine [extracellular space] | several | - | - | -
Succinate transport via proton symport | H+ [extracellular space] + Succinate [extracellular space] ⇌ H+ [cytosol] + Succinate [cytosol] | several | - | WP_007709007.1 | -
Ornithine transport via diffusion | Ornithine [extracellular space] ⇌ Ornithine [cytosol] | several | - | NQ535_RS02110 | -
Putrescine/ornithine antiporter | Ornithine [cytosol] + Putrescine [extracellular space] ⇌ Putrescine [cytosol] + Ornithine [extracellular space] | several | - | - | -

Genes: WP_007709972.1, NQ535_RS04335, NQ535_RS11685, WP_007714184.1, NQ535_RS04655, NQ535_RS02110, NQ535_RS06805, NQ535_RS04315, NQ535_RS12925, NQ535_RS15385, NQ535_RS03370, rbsD, NQ535_RS05955, NQ535_RS25920, WP_007708258.1, NQ535_RS00660, NQ535_RS09300, NQ535_RS09410, NQ535_RS16275, NQ535_RS08105, NQ535_RS09405, NQ535_RS05435, NQ535_RS11865, NQ535_RS17725, NQ535_RS26810, WP_007715501.1, NQ535_RS24040, panF, NQ535_RS02765, NQ535_RS12005, NQ535_RS10050, NQ535_RS17975, WP_007709007.1

Subsystem: Transport, extracellular